Pathway: Carbon fixation pathways in prokaryotes - Yersinia pestis El Dorado
KEGG pathway ypl00720
Organism: Yersinia pestis El Dorado (Prokaryotes > Bacteria > Enterobacteria > Yersinia)
Projected from a reference pathway through KEGG orthologs, so not all of it need apply to this organism.
Class: Metabolism > Energy metabolism

Phosphate acetyltransferase-acetate kinase pathway, acetyl-CoA => acetate (module M00579, complete in this genome)
1. Acetyl-CoA <=> Acetyl phosphate. Acetyl-CoA + Orthophosphate <=> CoA + Acetyl phosphate (R00230, EC 2.3.1.8). Catalysed by phosphate acetyltransferase: pta (CH46_2550).
2. Acetyl phosphate <=> Acetate. ATP + Acetate <=> ADP + Acetyl phosphate (R00315, EC 2.7.2.1). Catalysed by acetate kinase: ackA (CH46_2551).

Reductive citrate cycle (Arnon-Buchanan cycle) (module M00173, partly present)
1. Acetyl-CoA => Pyruvate. 2 Reduced ferredoxin + Acetyl-CoA + CO2 + 2 H+ <=> 2 Oxidized ferredoxin + Pyruvate + CoA (R01196, EC 1.2.7.1). Catalysed by pyruvate-ferredoxin/flavodoxin oxidoreductase: nifJ (CH46_2773). Alternatively: Pyruvate + CoA + Oxidized flavodoxin <=> Acetyl-CoA + CO2 + Reduced flavodoxin (R10866, EC 1.2.8.1). Catalysed by pyruvate-ferredoxin/flavodoxin oxidoreductase: nifJ.
2. Pyruvate => Phosphoenolpyruvate. ATP + Pyruvate + H2O <=> AMP + Phosphoenolpyruvate + Orthophosphate (R00199, EC 2.7.9.2). Catalysed by pyruvate, water dikinase: ppsA (CH46_2696).
3. Phosphoenolpyruvate => Oxaloacetate. Orthophosphate + Oxaloacetate <=> H2O + Phosphoenolpyruvate + CO2 (R00345, EC 4.1.1.31). Catalysed by phosphoenolpyruvate carboxylase: CH46_1129.
4. Oxaloacetate => (S)-Malate. (S)-Malate + NAD+ <=> Oxaloacetate + NADH + H+ (R00342, EC 1.1.1.37). Catalysed by malate dehydrogenase: mdh (CH46_1572).
5. (S)-Malate <=> Fumarate. (S)-Malate <=> Fumarate + H2O (R01082, EC 4.2.1.2). Catalysed by fumarate hydratase, class I: fumA (CH46_1760); fumarate hydratase, class II: fumC (CH46_2850).
6. Fumarate <=> Succinate. Quinone + Succinate <=> Hydroquinone + Fumarate (R02164, EC 1.3.5.1). Catalysed by succinate dehydrogenase flavoprotein subunit: sdhA (CH46_4026); succinate dehydrogenase iron-sulfur subunit: sdhB (CH46_4025); succinate dehydrogenase cytochrome b subunit: sdhC (CH46_4028); succinate dehydrogenase membrane anchor subunit: sdhD (CH46_4027); succinate dehydrogenase flavoprotein subunit: frdA (CH46_555); succinate dehydrogenase iron-sulfur subunit: frdB (CH46_556); succinate dehydrogenase subunit C: frdC (CH46_557); succinate dehydrogenase subunit D: frdD (CH46_558).
7. Succinate => Succinyl-CoA. ATP + Succinate + CoA <=> ADP + Orthophosphate + Succinyl-CoA (R00405, EC 6.2.1.5). Catalysed by succinyl-CoA synthetase alpha subunit: sucD (CH46_4021); succinyl-CoA synthetase beta subunit: sucC (CH46_4022).
8. Succinyl-CoA => 2-Oxoglutarate. Reaction R01197. No gene is listed for this step.
9. 2-Oxoglutarate => Isocitrate. Isocitrate + NADP+ <=> 2-Oxoglutarate + CO2 + NADPH + H+ (R00267, EC 1.1.1.42). Catalysed by isocitrate dehydrogenase: icd (CH46_3484).
10. Isocitrate => cis-Aconitate. Isocitrate <=> cis-Aconitate + H2O (R01900, EC 4.2.1.3). Catalysed by aconitate hydratase 2 / 2-methylisocitrate dehydratase: acnB (CH46_1675); aconitate hydratase A / 2-methylisocitrate dehydratase: acnA (CH46_2892).
11. cis-Aconitate => Citrate. Citrate <=> cis-Aconitate + H2O (R01325, EC 4.2.1.3). Catalysed by aconitate hydratase 2 / 2-methylisocitrate dehydratase: acnB; aconitate hydratase A / 2-methylisocitrate dehydratase: acnA.
12. Citrate => (3S)-Citryl-CoA. Reaction R01322. No gene is listed for this step.
13. (3S)-Citryl-CoA => Oxaloacetate + Acetyl-CoA. Reaction R00354. No gene is listed for this step.

Further reactions
Acetyl-CoA => Malonyl-CoA. ATP + Acetyl-CoA + HCO3- <=> ADP + Orthophosphate + Malonyl-CoA (R00742, EC 6.4.1.2). Catalysed by acetyl-CoA carboxylase, biotin carboxylase subunit: accC (CH46_1453); acetyl-CoA carboxylase carboxyl transferase subunit alpha: accA (CH46_4084); acetyl-CoA carboxylase carboxyl transferase subunit beta: accD (CH46_2333); acetyl-CoA carboxylase biotin carboxyl carrier protein: accB (CH46_1454).
CO2 => Formate. CO2 + Hydrogen <=> Formate (R12754, EC 1.17.98.5). Catalysed by formate dehydrogenase (hydrogenase) / hydrogen-dependent carbon dioxide reductase: CH46_571.
10-Formyltetrahydrofolate => 5,10-Methenyltetrahydrofolate. 5,10-Methenyltetrahydrofolate + H2O <=> 10-Formyltetrahydrofolate + H+ (R01655, EC 3.5.4.9). Catalysed by methylenetetrahydrofolate dehydrogenase (NADP+) / methenyltetrahydrofolate cyclohydrolase: folD (CH46_2278).
5,10-Methenyltetrahydrofolate => 5,10-Methylenetetrahydrofolate. 5,10-Methylenetetrahydrofolate + NADP+ <=> 5,10-Methenyltetrahydrofolate + NADPH (R01220, EC 1.5.1.5). Catalysed by methylenetetrahydrofolate dehydrogenase (NADP+) / methenyltetrahydrofolate cyclohydrolase: folD.
5,10-Methylenetetrahydrofolate => 5-Methyltetrahydrofolate. 5-Methyltetrahydrofolate + NAD+ <=> 5,10-Methylenetetrahydrofolate + NADH + H+ (R07168, EC 1.5.1.54). Catalysed by methylenetetrahydrofolate reductase (NADH): CH46_624, metF (CH46_799).
Acetate => Acetyl-CoA. ATP + Acetate + CoA <=> AMP + Diphosphate + Acetyl-CoA (R00235, EC 6.2.1.1). Catalysed by acetyl-CoA synthetase: acs (CH46_661).

Modules complete in this genome
Phosphate acetyltransferase-acetate kinase pathway, acetyl-CoA => acetate (M00579)
